# Phospholipid Biosynthesis CL(17:0cycw7/16:1(9Z)/16:1(9Z)/14:0) (SMP0122019, PW123327)

Organism: Pseudomonas aeruginosa
Category: Metabolite Pathway / Metabolic
Propagated by homology from SMP0001709

## Reactions
1. Dihydroxyacetone phosphate + Hydrogen Ion + NADPH => NADP + Glycerol 3-phosphate; catalysed by glycerol-3-phosphate dehydrogenase (aerobic); EC 1.1.1.94
2. CDP-DG(16:1(9Z)/14:0) + Glycerol 3-phosphate => Cytidine monophosphate + PGP(16:1(9Z)/14:0) + Hydrogen Ion; EC 2.7.8.5
3. PGP(16:1(9Z)/14:0) + Water => PG(16:1(9Z)/14:0) + Phosphate; catalysed by phosphatidylglycerophosphatase
4. PG(16:1(9Z)/14:0) + PG(17:0cycw7/16:1(9Z)) => Glycerol + CL(17:0cycw7/16:1(9Z)/16:1(9Z)/14:0); catalysed by cardiolipin synthase (clsA); EC 2.7.8.-
5. 9,10-Methylenehexadecanoyl-CoA + Glycerol 3-phosphate => Coenzyme A + LPA(17:0cycw7/0:0); catalysed by Glycerol-3-phosphate acyltransferase (plsB)
6. LPA(17:0cycw7/0:0) + Palmitoleyl-CoA => Coenzyme A + PA(17:0cycw7/16:1(9Z))
7. Cytidine triphosphate + Hydrogen Ion + PA(17:0cycw7/16:1(9Z)) => CDP-DG(17:0cycw7/16:1(9Z)) + Pyrophosphate
8. CDP-DG(17:0cycw7/16:1(9Z)) + L-Serine => PS(17:0cycw7/16:1(9Z)) + Cytidine monophosphate + Hydrogen Ion
9. PS(17:0cycw7/16:1(9Z)) + Hydrogen Ion => PE(17:0cycw7/16:1(9Z)) + Carbon dioxide; catalysed by Phosphatidylserine decarboxylase proenzyme (psd)
10. PE(17:0cycw7/16:1(9Z)) + PG(16:1(9Z)/14:0) => Ethanolamine + CL(17:0cycw7/16:1(9Z)/16:1(9Z)/14:0)
11. LPA(17:0cycw7/0:0) + acyl-[acp] => a holo-[acyl-carrier protein] + PA(17:0cycw7/16:1(9Z)); EC 2.3.1.51
12. acyl-[acp] + Glycerol 3-phosphate => LPA(17:0cycw7/0:0) + a holo-[acyl-carrier protein]; catalysed by Glycerol-3-phosphate acyltransferase (plsB); EC 2.3.1.15

## Linked pathways
Glycolysis and Pyruvate Dehydrogenase (SMP0000807) via Dihydroxyacetone phosphate

## Proteins
Cardiolipin synthase A (clsA, B7V5T6); acyl-[acp]; Phosphatidylserine decarboxylase proenzyme (psd, A6VD70); Glycerol-3-phosphate acyltransferase (plsB, B7V2U0)

## Metabolites
9,10-Methylenehexadecanoyl-CoA; CDP-DG(16:1(9Z)/14:0); CDP-DG(17:0cycw7/16:1(9Z)); CL(17:0cycw7/16:1(9Z)/16:1(9Z)/14:0); Carbon dioxide; Coenzyme A; Cytidine monophosphate; Cytidine triphosphate; Dihydroxyacetone phosphate; Ethanolamine; Glycerol; Glycerol 3-phosphate; Hydrogen Ion; L-Serine; LPA(17:0cycw7/0:0); NADP; NADPH; PA(17:0cycw7/16:1(9Z)); PE(17:0cycw7/16:1(9Z)); PG(16:1(9Z)/14:0); PG(17:0cycw7/16:1(9Z)); PGP(16:1(9Z)/14:0); PS(17:0cycw7/16:1(9Z)); Palmitoleyl-CoA; Phosphate; Pyrophosphate; Water; a holo-[acyl-carrier protein]

## Summary
Phospholipids are membrane components in P. aeruginosa. All phospholipids contain sn-glycerol-3-phosphate esterified with fatty acids at the sn-1 and sn-2 positions. The reaction starts from a glycerone phosphate (dihydroxyacetone phosphate) produced in glycolysis. The glycerone phosphate is transformed into an sn-glycerol 3-phosphate (glycerol 3 phosphate) by NADPH-driven glycerol-3-phosphate dehydrogenase. sn-Glycerol 3-phosphate is transformed to a 1-acyl-sn-glycerol 3-phosphate (lysophosphatidic acid). This can be achieved by an sn-glycerol-3-phosphate acyltransferase that interacts either with a long-chain acyl-CoA or with an acyl-[acp]. The 1-acyl-sn-glycerol 3-phosphate is transformed into a 1,2-diacyl-sn-glycerol 3-phosphate (phosphatidic acid) through a 1-acylglycerol-3-phosphate O-acyltransferase. This compound is then converted into a CPD-diacylglycerol through a CTP phosphatidate cytididyltransferase. CPD-diacylglycerol can be transformed either into an L-1-phosphatidylserine or an L-1-phosphatidylglycerol-phosphate through a phosphatidylserine synthase or a phosphatidylglycerophosphate synthase, respectively. The L-1-phosphatidylserine transforms into L-1-phosphatidylethanolamine through a phosphatidylserine decarboxylase. On the other hand, L-1-phosphatidylglycerol-phosphate gets transformed into an L-1-phosphatidyl-glycerol through a phosphatidylglycerophosphatase. These 2 products combine to produce a cardiolipin and an ethanolamine. The L-1 phosphatidyl-glycerol can also interact with cardiolipin synthase resulting in a glycerol and a cardiolipin.

## References
PMID 17038190, PMID 28767643, PMID 8654980, PMID 10984043, PMID 19047519